One subsystem of GCA_003479805.1 (dienerlab/2026_strain_course), a genome-scale metabolic model of an organism or community that the file does not name: 4 reactions and 3 genes.

reaction | equation | compartment | EC | gene rule | PMID
N-Acetyl-D-glucosamine-6-phosphate amidohydrolase | H2O + N-Acetyl-D-glucosamine 6-phosphate → Acetate + D-Glucosamine phosphate | cytosol | 3.5.1.25 | QUHV01000001_1_204 | -
N-Acetyl-D-galactosamine 6-phosphate amidohydrolase | H2O + N-Acetyl-D-galactosamine 6-phosphate ⇌ Acetate + D-Galactosamine 6-phosphate | cytosol | 3.5.1.25 | QUHV01000001_1_204 | -
D-glucosamine-6-phosphate aminohydrolase (ketol isomerizing) | H2O + D-Glucosamine phosphate → NH3 + D-fructose-6-phosphate | cytosol | 3.5.99.6 | QUHV01000001_1_203 or QUHV01000013_1_20 | -
D-glucosamine-6-phosphate aminohydrolase (ketol isomerizing) | H2O + D-Glucosamine phosphate → NH3 + 6-O-phosphonato-beta-D-fructofuranose | cytosol | 3.5.99.6 | QUHV01000001_1_203 or QUHV01000013_1_20 | -

Subsystem: N-acetylglucosamine degradation I